# Citrate cycle (TCA cycle) - Mycoplasma capricolum subsp. capripneumoniae 87001
KEGG pathway mcai00020
Organism: Mycoplasma capricolum subsp. capripneumoniae 87001 (Prokaryotes > Bacteria > Mycoplasmatota > Mycoplasma)
Projected from a reference pathway through KEGG orthologs, so not all of it need apply to this organism.
Class: Metabolism > Carbohydrate metabolism

The citrate cycle (TCA cycle, Krebs cycle) is an important aerobic pathway for the final steps of the oxidation of carbohydrates and fatty acids. The cycle starts with acetyl-CoA, the activated form of acetate, derived from glycolysis and pyruvate oxidation for carbohydrates and from beta oxidation of fatty acids. The two-carbon acetyl group in acetyl-CoA is transferred to the four-carbon compound of oxaloacetate to form the six-carbon compound of citrate. In a series of reactions two carbons in citrate are oxidized to CO2 and the reaction pathway supplies NADH for use in the oxidative phosphorylation and other metabolic processes. The pathway also supplies important precursor metabolites including 2-oxoglutarate. At the end of the cycle the remaining four-carbon part is transformed back to oxaloacetate. According to the genome sequence data, many organisms seem to lack genes for the full cycle, but contain genes for specific segments.

Pyruvate oxidation, pyruvate => acetyl-CoA (module M00307, complete in this genome):
1) Pyruvate + Thiamin diphosphate => 2-(alpha-Hydroxyethyl)thiamine diphosphate. Pyruvate + Thiamin diphosphate <=> 2-(alpha-Hydroxyethyl)thiamine diphosphate + CO2 (R00014, EC 1.2.4.1). Catalysed by pyruvate dehydrogenase E1 component subunit alpha: MCCG_0277; pyruvate dehydrogenase E1 component subunit beta: MCCG_0278.
2) 2-(alpha-Hydroxyethyl)thiamine diphosphate + Enzyme N6-(lipoyl)lysine <=> [Dihydrolipoyllysine-residue acetyltransferase] S-acetyldihydrolipoyllysine + Thiamin diphosphate (R03270, EC 1.2.4.1). Catalysed by pyruvate dehydrogenase E1 component subunit alpha: MCCG_0277; pyruvate dehydrogenase E1 component subunit beta: MCCG_0278.
3) [Dihydrolipoyllysine-residue acetyltransferase] S-acetyldihydrolipoyllysine <=> Acetyl-CoA + Enzyme N6-(dihydrolipoyl)lysine. Acetyl-CoA + Enzyme N6-(dihydrolipoyl)lysine <=> CoA + [Dihydrolipoyllysine-residue acetyltransferase] S-acetyldihydrolipoyllysine (R02569, EC 2.3.1.12). Catalysed by pyruvate dehydrogenase E2 component (dihydrolipoyllysine-residue acetyltransferase): MCCG_0279.
* Alternative to steps 1-3: Pyruvate => Acetyl-CoA. Pyruvate + CoA + NAD+ <=> Acetyl-CoA + CO2 + NADH + H+ (R00209, EC 1.2.1.104). Catalysed by pyruvate dehydrogenase E1 component subunit alpha: MCCG_0277; pyruvate dehydrogenase E1 component subunit beta: MCCG_0278; dihydrolipoyl dehydrogenase: MCCG_0280, MCCG_0507; pyruvate dehydrogenase E2 component (dihydrolipoyllysine-residue acetyltransferase): MCCG_0279.
4) Enzyme N6-(dihydrolipoyl)lysine <=> Enzyme N6-(lipoyl)lysine. Enzyme N6-(dihydrolipoyl)lysine + NAD+ <=> Enzyme N6-(lipoyl)lysine + NADH + H+ (R07618, EC 1.8.1.4). Catalysed by dihydrolipoyl dehydrogenase: MCCG_0280, MCCG_0507.

Modules complete in this genome:
* Pyruvate oxidation, pyruvate => acetyl-CoA (M00307)
